De Novo Triacylglycerol Biosynthesis TG(18:4(6Z,9Z,12Z,15Z)/20:2(11Z,14Z)/20:2(11Z,14Z)) (SMP0067314, PW068324)

Organism: Mus musculus
Category: Metabolite Pathway / Metabolic

Summary
A triglyceride (TG, triacylglycerol, TAG, or triacylglyceride) is an ester derived from glycerol and three fatty acids. Triglycerides are the main constituents of body fat in humans and other animals, as well as vegetable fat. They are also present in the blood to enable the bidirectional transference of adipose fat and blood glucose from the liver, and are a major component of human skin oils (Wikipedia). De novo biosynthesis of triglycerides is also known as the phosphatidic acid pathway, and it is mainly associated with the liver and adipose tissue. All membrane-localized enzymes are coloured dark green in the image. First, dihydroxyacetone phosphate (or glycerone phosphate) from glycolysis is used by the cytosolic enzyme glycerol-3-phosphate dehydrogenase [NAD(+)] to synthesize sn-glycerol 3-phosphate. Second, the mitochondrial outer membrane enzyme glycerol-3-phosphate acyltransferase esterifies an acyl-group to the sn-1 position of sn-glycerol 3-phosphate to form 1-acyl-sn-glycerol 3-phosphate (lysophosphatidic acid or LPA). The next three steps are localized to the endoplasmic reticulum membrane. The enzyme 1-acyl-sn-glycerol-3-phosphate acyltransferase converts LPA into phosphatidic acid (1,2-diacyl-sn-glycerol 3-phosphate) by esterifying an acyl-group to the sn-2 position of the glycerol backbone. Next, magnesium-dependent phosphatidate phosphatase catalyzes the conversion of phosphatidic acid into diacylglycerol. Last, the enzyme diacylglycerol O-acyltransferase synthesizes triacylglycerol from diacylglycerol and a fatty acyl-CoA.

Steps
1. NADH + Dihydroxyacetone phosphate + Hydrogen Ion => NAD + Glycerol 3-phosphate; catalyst: Glycerol-3-phosphate dehydrogenase [NAD(+)], cytoplasmic (Gpd1)
2. Glycerol 3-phosphate + Stearidonoyl-CoA => Coenzyme A + LPA(18:4(6Z,9Z,12Z,15Z)/0:0); catalyst: Glycerol-3-phosphate acyltransferase 1, mitochondrial (Gpam)
3. Transport: LPA(18:4(6Z,9Z,12Z,15Z)/0:0) [Mitochondrial Outer Membrane] => LPA(18:4(6Z,9Z,12Z,15Z)/0:0) [Endoplasmic Reticulum Membrane]
4. LPA(18:4(6Z,9Z,12Z,15Z)/0:0) + Eicosadienoyl-CoA => Coenzyme A + PA(18:4(6Z,9Z,12Z,15Z)/20:2(11Z,14Z)); catalyst: 1-acyl-sn-glycerol-3-phosphate acyltransferase beta (Agpat2)
5. Water + PA(18:4(6Z,9Z,12Z,15Z)/20:2(11Z,14Z)) => DG(18:4(6Z,9Z,12Z,15Z)/20:2(11Z,14Z)/0:0) + Phosphate; catalyst: Phosphatidate phosphatase LPIN1 (Lpin1)
6. DG(18:4(6Z,9Z,12Z,15Z)/20:2(11Z,14Z)/0:0) + Eicosadienoyl-CoA => Coenzyme A + TG(18:4(6Z,9Z,12Z,15Z)/20:2(11Z,14Z)/20:2(11Z,14Z)); catalyst: Diacylglycerol O-acyltransferase 1 (Dgat1)

Linked pathways
Glycolysis via Dihydroxyacetone phosphate

Proteins
Diacylglycerol O-acyltransferase 1 (Dgat1, Q9Z2A7); Glycerol-3-phosphate acyltransferase 1, mitochondrial (Gpam, Q61586); Phosphatidate phosphatase LPIN1 (Lpin1, Q91ZP3); 1-acyl-sn-glycerol-3-phosphate acyltransferase beta (Agpat2, Q8K3K7); Glycerol-3-phosphate dehydrogenase [NAD(+)], cytoplasmic (Gpd1, P13707)

Metabolites
Coenzyme A; DG(18:4(6Z,9Z,12Z,15Z)/20:2(11Z,14Z)/0:0); Dihydroxyacetone phosphate; Eicosadienoyl-CoA; Glycerol 3-phosphate; Hydrogen Ion; LPA(18:4(6Z,9Z,12Z,15Z)/0:0); NAD; NADH; PA(18:4(6Z,9Z,12Z,15Z)/20:2(11Z,14Z)); Phosphate; Stearidonoyl-CoA; TG(18:4(6Z,9Z,12Z,15Z)/20:2(11Z,14Z)/20:2(11Z,14Z)); Water

References
PMID 8944226, PMID 3027100, PMID 3755721, PMID 3015943, PMID 11792863, PMID 11138012, PMID 16141072